Polyketide sugar unit biosynthesis - Vibrio anguillarum 775
KEGG pathway van00523
Organism: Vibrio anguillarum 775 (Prokaryotes > Bacteria > other Gammaproteobacteria > Vibrio)
Genes are placed on KEGG's reference pathway by orthology. The organism may not use every step.
Class: Metabolism > Metabolism of terpenoids and polyketides

[dTDP-L-Rha biosynthesis, Glc-1P => dTDP-L-Rha (module M00793, complete in this genome)]
1) D-Glucose 1-phosphate => dTDP-glucose. dTTP + D-Glucose 1-phosphate <=> Diphosphate + dTDP-glucose (R02328, EC 2.7.7.24). Catalysed by glucose-1-phosphate thymidylyltransferase: VAA_02477.
2) dTDP-glucose => dTDP-4-oxo-6-deoxy-D-glucose. dTDP-glucose <=> dTDP-4-oxo-6-deoxy-D-glucose + H2O (R06513, EC 4.2.1.46). Catalysed by dTDP-glucose 4,6-dehydratase: VAA_02476.
3) dTDP-4-oxo-6-deoxy-D-glucose <=> dTDP-4-dehydro-beta-L-rhamnose (R06514, EC 5.1.3.13). Catalysed by dTDP-4-dehydrorhamnose 3,5-epimerase: VAA_02479.
4) dTDP-4-dehydro-beta-L-rhamnose => dTDP-L-rhamnose. dTDP-L-rhamnose + NADP+ <=> dTDP-4-dehydro-beta-L-rhamnose + NADPH + H+ (R02777, EC 1.1.1.133). Catalysed by dTDP-4-dehydrorhamnose reductase: VAA_02478.

[Modules complete in this genome]
dTDP-L-Rha biosynthesis, Glc-1P => dTDP-L-Rha (M00793)
